A KEGG organism pathway
Organism: Ketogulonicigenium vulgare WSH-001 (Prokaryotes > Bacteria > Alphaproteobacteria > Ketogulonicigenium)
Genes are placed on KEGG's reference pathway by orthology. The organism may not use every step.

## Reactions
- L-Methionine => S-Adenosyl-L-methionine. Orthophosphate + Diphosphate + S-Adenosyl-L-methionine <=> ATP + L-Methionine + H2O (R00177, EC 2.5.1.6). Catalysed by S-adenosylmethionine synthetase: metK (KVU_0288).
- cis-beta-D-Glucosyl-2-hydroxycinnamate => cis-2-Hydroxycinnamate. cis-beta-D-Glucosyl-2-hydroxycinnamate + H2O <=> cis-2-Hydroxycinnamate + D-Glucose (R04998, EC 3.2.1.21). Catalysed by beta-glucosidase: bglSf (KVU_0214), bglSb (KVU_0933); beta-glucosidase: bglA (KVU_1334).

Name of this pathway: Biosynthesis of various plant secondary metabolites - Ketogulonicigenium vulgare WSH-001
KEGG pathway kvl00999
Class: Metabolism > Biosynthesis of other secondary metabolites
